Amino sugar and nucleotide sugar metabolism in Lactobacillus sp. HMSC075D02
Subsystem of Lactobacillus sp. HMSC075D02 (Tjmoutinho/Lactobacillus), a genome-scale metabolic model of Lactobacillus sp. HMSC075D02. It holds 15 reactions and 19 genes.
The model file names no subsystems; reactions are grouped by the subsystem or pathway that their identifiers have in BiGG, VMH, KEGG or MetaCyc, so a group may be only a fragment of its pathway.

1. ATP:L-arabinose 1-phosphotransferase (rxn01287_c), EC 2.7.1.46
   ATP + L-Arabinose ⇌ ADP + H+ + beta-L-Arabinose 1-phosphate  (cytosol)
   Genes: 1739469_._3_._peg_._84 or 1739469_._3_._peg_._89

2. CDP-3,6-dideoxy-D-glucose 2-epimerase (rxn02975_c), EC 5.1.3.10
   CDPparatose ⇌ CDPtyvelose  (cytosol)
   Genes: 1739469_._3_._peg_._2510 or 1739469_._3_._peg_._2511

3. N-Acetyl-D-glucosamine 1-phosphate 1,6-phosphomutase (rxn01505_c), EC 5.4.2.3
   N-Acetyl-D-glucosamine 6-phosphate ⇌ N-Acetyl-D-glucosamine1-phosphate  (cytosol)
   Genes: 1739469_._3_._peg_._1094 or 1739469_._3_._peg_._1971

4. UTP:N-acetyl-alpha-D-glucosamine-1-phosphate uridylyltransferase (rxn00293_c), EC 2.7.7.23
   UTP + N-Acetyl-D-glucosamine1-phosphate ⇌ PPi + UDP-N-acetylglucosamine  (cytosol)
   Genes: (1739469_._3_._peg_._2211 and 1739469_._3_._peg_._2211) or 1739469_._3_._peg_._2475

5. UDP-N-acetyl-D-glucosamine 2-epimerase (rxn00292_c), EC 3.2.1.183, 5.1.3.14
   H2O + UDP-N-acetylglucosamine → UDP + N-Acetyl-D-mannosamine  (cytosol)
   Genes: 1739469_._3_._peg_._2510 or 1739469_._3_._peg_._2511

6. UDP-N-acetyl-D-glucosamine 4-epimerase (rxn00295_c), EC 5.1.3.2, 5.1.3.7
   UDP-N-acetylglucosamine ⇌ UDP-N-acetyl-D-galactosamine  (cytosol)
   Genes: 1739469_._3_._peg_._1765 or 1739469_._3_._peg_._2497

7. UDP-N-acetyl-D-glucosamine 2-epimerase (rxn00297_c), EC 5.1.3.14
   UDP-N-acetylglucosamine ⇌ UDP-N-acetyl-D-mannosamine  (cytosol)
   Genes: 1739469_._3_._peg_._2510 or 1739469_._3_._peg_._2511

8. Phosphoenolpyruvate:UDP-N-acetyl-D-glucosamine 1-carboxyvinyl-transferase (rxn00461_c), EC 2.5.1.7
   UDP-N-acetylglucosamine + Phosphoenolpyruvate ⇌ Phosphate + UDP-N-acetylglucosamine enolpyruvate  (cytosol)
   Genes: 1739469_._3_._peg_._314

9. UDP-N-acetylmuramate:NADP+ oxidoreductase (rxn02285_c), EC 1.1.1.158, 1.3.1.98
   NADP + UDP-MurNAc ⇌ NADPH + H+ + UDP-N-acetylglucosamine enolpyruvate  (cytosol)
   Genes: 1739469_._3_._peg_._2931

10. N-Acetyl-D-glucosamine-6-phosphate amidohydrolase (rxn01484_c), EC 3.5.1.25
   H2O + N-Acetyl-D-glucosamine 6-phosphate ⇌ Acetate + D-Glucosamine phosphate  (cytosol)
   Genes: 1739469_._3_._peg_._1983 or 1739469_._3_._peg_._2562

11. D-glucosamine-6-phosphate aminohydrolase (ketol isomerizing) (rxn00552_c), EC 3.5.99.6
   H2O + D-Glucosamine phosphate → NH3 + D-fructose-6-phosphate  (cytosol)
   Genes: 1739469_._3_._peg_._3005

12. D-Glucosamine 1-phosphate 1,6-phosphomutase (rxn01485_c), EC 5.4.2.10
   D-Glucosamine1-phosphate ⇌ D-Glucosamine phosphate  (cytosol)
   Genes: 1739469_._3_._peg_._2887 or 1739469_._3_._peg_._2947

13. UDP-glucose 4,6-hydro-lyase (UDP-4-dehydro-6-deoxy-D-glucose-forming) (rxn00215_c), EC 4.2.1.76
   UDP-glucose ⇌ H2O + UDP-4-oxo-6-deoxy-D-glucose  (cytosol)
   Genes: 1739469_._3_._peg_._760

14. Acetyl-CoA:D-glucosamine-1-phosphate N-acetyltransferase (rxn03638_c), EC 2.3.1.157
   Acetyl-CoA + D-Glucosamine1-phosphate → CoA + H+ + N-Acetyl-D-glucosamine1-phosphate  (cytosol)
   Genes: 1739469_._3_._peg_._2211 and 1739469_._3_._peg_._2211

15. ATP:D-galacturonate 1-phosphotransferase (rxn01455_c), EC 2.7.1.44
   ATP + D-Galacturonate ⇌ ADP + H+ + D-Galacturonate 1-phosphate  (cytosol)
   Genes: 1739469_._3_._peg_._836